Model Exported from COBRA Toolbox (emilpaulitz/PCM), a genome-scale metabolic model of an organism or community that the file does not name: subsystems with one or two reactions (part 3 of 3)

Styrene degradation
1. 4-fumarylacetoacetate fumarylhydrolase (R01364), EC 3.7.1.2
   2 H+, proton + Fumarate + Acetoacetate → H2O, water + 4-Fumarylacetoacetate  (chloroplast)
   Genes: GRMZM2G177937_T02.CDS or GRMZM2G177937_T01.CDS or GRMZM2G177937_T03.CDS or GRMZM2G088305_T01.CDS or GRMZM2G029566_T02.CDS or GRMZM2G093359_T02.CDS or GRMZM2G029566_T01.CDS or GRMZM2G093359_T01.CDS or GRMZM2G029566_T03.CDS
   Note: Evidence and GPR from Uniprot or BRENDA
2. AMID5 (R05551), EC 3.5.1.4
   H2O, water + H+, proton + Acrylamide → Ammonia + Acrylic acid  (chloroplast)
   Genes: GRMZM2G022192_T01.CDS or GRMZM5G819320_T01.CDS or GRMZM2G022192_T03.CDS or GRMZM5G819320_T02.CDS or GRMZM2G022192_T02.CDS or GRMZM2G443495_T02.CDS or GRMZM2G053466_T07.CDS or GRMZM2G169087_T01.CDS or GRMZM2G117614_T01.CDS or GRMZM2G053466_T08.CDS or GRMZM2G117614_T04.CDS or GRMZM2G111309_T01.CDS or GRMZM2G053466_T04.CDS or GRMZM2G443495_T04.CDS or GRMZM2G443495_T05.CDS or GRMZM2G159542_T02.CDS or GRMZM2G117614_T03.CDS or GRMZM2G443495_T01.CDS or GRMZM2G053466_T03.CDS or GRMZM2G159542_T01.CDS or GRMZM2G053466_T01.CDS or GRMZM2G053466_T02.CDS or GRMZM2G103825_T01.CDS or GRMZM2G023023_T01.CDS or GRMZM2G053466_T06.CDS or GRMZM2G443495_T03.CDS or GRMZM2G117614_T02.CDS or GRMZM2G053466_T05.CDS
   Note: Evidence and GPR from Uniprot or BRENDA

MetaCyc:L-arginine degradation X (arginine monooxygenase pathway)
1. 4-guanidinobutanamide amidohydrolase (R03180), EC 3.5.1.4
   H2O, water + H+, proton + 4-Guanidinobutanamide → Ammonia + 4-Guanidinobutanoate  (chloroplast)
   Genes: GRMZM2G022192_T01.CDS or GRMZM5G819320_T01.CDS or GRMZM2G022192_T03.CDS or GRMZM5G819320_T02.CDS or GRMZM2G022192_T02.CDS or GRMZM2G443495_T02.CDS or GRMZM2G053466_T07.CDS or GRMZM2G169087_T01.CDS or GRMZM2G117614_T01.CDS or GRMZM2G053466_T08.CDS or GRMZM2G117614_T04.CDS or GRMZM2G111309_T01.CDS or GRMZM2G053466_T04.CDS or GRMZM2G443495_T04.CDS or GRMZM2G443495_T05.CDS or GRMZM2G159542_T02.CDS or GRMZM2G117614_T03.CDS or GRMZM2G443495_T01.CDS or GRMZM2G053466_T03.CDS or GRMZM2G159542_T01.CDS or GRMZM2G053466_T01.CDS or GRMZM2G053466_T02.CDS or GRMZM2G103825_T01.CDS or GRMZM2G023023_T01.CDS or GRMZM2G053466_T06.CDS or GRMZM2G443495_T03.CDS or GRMZM2G117614_T02.CDS or GRMZM2G053466_T05.CDS
   Note: Evidence and GPR from Uniprot or BRENDA

MetaCyc:indole-3-acetate biosynthesis II
1. indole-3-acetamide amidohydrolase (R03096), EC 3.5.1.4
   H2O, water + H+, proton + (Indol-3-yl)acetamide → Ammonia + Indole-3-acetate  (chloroplast)
   Genes: GRMZM2G022192_T01.CDS or GRMZM5G819320_T01.CDS or GRMZM2G022192_T03.CDS or GRMZM5G819320_T02.CDS or GRMZM2G022192_T02.CDS or GRMZM2G443495_T02.CDS or GRMZM2G053466_T07.CDS or GRMZM2G169087_T01.CDS or GRMZM2G117614_T01.CDS or GRMZM2G053466_T08.CDS or GRMZM2G117614_T04.CDS or GRMZM2G111309_T01.CDS or GRMZM2G053466_T04.CDS or GRMZM2G443495_T04.CDS or GRMZM2G443495_T05.CDS or GRMZM2G159542_T02.CDS or GRMZM2G117614_T03.CDS or GRMZM2G443495_T01.CDS or GRMZM2G053466_T03.CDS or GRMZM2G159542_T01.CDS or GRMZM2G053466_T01.CDS or GRMZM2G053466_T02.CDS or GRMZM2G103825_T01.CDS or GRMZM2G023023_T01.CDS or GRMZM2G053466_T06.CDS or GRMZM2G443495_T03.CDS or GRMZM2G117614_T02.CDS or GRMZM2G053466_T05.CDS
   Note: Evidence and GPR from Uniprot or BRENDA

MetaCyc:pyrimidine deoxyribonucleotides dephosphorylation
1. dUTP nucleotidohydrolase (R02100), EC 3.6.1.23
   H2O, water + H+, proton + dUTP → Diphosphate, Pyrophosphate + dUMP  (chloroplast)
   Genes: unknown gene
   Note: Evidence and GPR from Uniprot or BRENDA

MetaCyc:1D-myo-inositol hexakisphosphate biosynthesis III (Spirodela polyrrhiza)
1. ATP:1D-myo-inositol 3-phosphotransferase; (R07279), EC 2.7.1.64
   Adenosine 5-triphosphate + H+, proton + myo-Inositol → Adenosine 5-diphosphate + 1D-myo-Inositol 3-phosphate  (chloroplast)
   Genes: unknown gene
   Note: Evidence and GPR from Uniprot or BRENDA

MetaCyc:UDP-beta-L-arabinose biosynthesis I (from UDP-alpha-D-xylose)
1. UDP-L-arabinose 4-epimerase (R01473), EC 5.1.3.5
   UDP-L-arabinose ⇌ UDP-D-xylose  (chloroplast)
   Genes: Potri.016G020000 or Potri.011G156100 or Potri.001G459700 or Potri.006G022000
   Note: Evidence and GPR from Uniprot or BRENDA

MetaCyc:tetrahydrofolate biosynthesis I
1. (7,8-dihydropterin-6-yl)methyl diphosphate:4-aminobenzoate 2-amino-4-hydroxy-7,8-dihydropteridine-6-methenyltransferase (R03067), EC 2.5.1.15
   4-Aminobenzoate; p-ABA + 6-Hydroxymethyl-7,8-dihydropterin diphosphate → Diphosphate, Pyrophosphate + 3 H+, proton + Dihydropteroate  (chloroplast)
   Note: Evidence and GPR from Uniprot or BRENDA

MetaCyc:mannitol biosynthesis
1. D-mannitol-1-phosphate:NADP+ 6-oxidoreductase (R01817), EC 1.1.1.224
   NADPH + 3 H+, proton + D-Mannose 6-phosphate → NADP+ + D-Mannitol 1-phosphate  (chloroplast)
   Genes: Potri.014G144700 or Potri.009G125100
   Note: Evidence and GPR from Uniprot or BRENDA
2. D-mannose-6-phosphate aldose-ketose-isomerase (R00772), EC 5.3.1.8
   2 H+, proton + D-Mannose 6-phosphate → D-Fructose 6-phosphate  (chloroplast)
   Genes: Potri.004G099100 or Potri.017G115500
   Note: Evidence and GPR from Uniprot or BRENDA

MetaCyc:UDP-alpha-D-galacturonate biosynthesis I (from UDP-D-glucuronate)
1. UDP-glucuronate 4-epimerase (R01385), EC 5.1.3.6
   UDP-glucuronate ⇌ UDP-D-galacturonate  (chloroplast)
   Genes: Potri.006G178500 or Potri.002G116800 or Potri.002G146500 or Potri.001G320000 or Potri.014G068400 or Potri.003G114600 or Potri.018G100400 or Potri.012G128200 or Potri.017G059100
   Note: Evidence and GPR from Uniprot or BRENDA

Steroid biosynthesis
1. S-adenosyl-L-methionine:zymosterol C-methyltransferase (R04427), EC 2.1.1.41
   S-Adenosylmethionine + Zymosterol → Adenosylhomocysteine + H+, proton + Fecosterol  (chloroplast)
   Genes: Potri.015G088400 or Potri.003G102400 or Potri.003G102600 or Potri.007G123500 or Potri.010G052100 or Potri.010G185000 or Potri.001G131400 or Potri.008G181800 or Potri.001G263700 or Potri.009G058600 or Potri.016G056001 or Potri.006G050500
   Note: Evidence and GPR from Uniprot or BRENDA
2. lanosterol D24-reductase (R05703), EC 1.3.1.72
   NADPH + H+, proton + 5alpha-Cholesta-7,24-dien-3beta-ol → NADP+ + Lathosterol  (chloroplast)
   Genes: Potri.008G084800 or Potri.010G170000
   Note: Evidence and GPR from Uniprot or BRENDA

MetaCyc:phosphatidylethanolamine biosynthesis II
1. ATP:ethanolamine O-phosphotransferase (R01468), EC 2.7.1.82
   Adenosine 5-triphosphate + H+, proton + Ethanolamine → Adenosine 5-diphosphate + Ethanolamine phosphate  (chloroplast)
   Genes: Potri.002G063700 or Potri.005G197500 or Potri.003G193000 or Potri.001G032000 or Potri.006G120700
   Note: Evidence and GPR from Uniprot or BRENDA

MetaCyc:pyrimidine ribonucleosides salvage I
1. cytidine aminohydrolase (R01878), EC 3.5.4.5
   H2O, water + H+, proton + Cytidine → Ammonia + Uridine  (chloroplast)
   Genes: Potri.006G150600 or Potri.018G066400
   Note: Evidence and GPR from Uniprot or BRENDA

MetaCyc:pyrimidine ribonucleosides salvage II
1. cytidine aminohydrolase (R01878), EC 3.5.4.5
   H2O, water + H+, proton + Cytidine → Ammonia + Uridine  (chloroplast)
   Genes: Potri.006G150600 or Potri.018G066400
   Note: Evidence and GPR from Uniprot or BRENDA

MetaCyc:UDP-alpha-D-xylose biosynthesis
1. UDP-D-glucuronate carboxy-lyase (UDP-D-xylose-forming) (R01384), EC 4.1.1.35
   UDP-glucuronate → CO2, carbon dioxide + UDP-D-xylose  (chloroplast)
   Genes: Potri.004G189900 or Potri.009G150600 or Potri.014G129200 or Potri.002G204400 or Potri.016G080500 or Potri.008G053100 or Potri.006G214000 or Potri.001G237200 or Potri.010G207200
   Note: Evidence and GPR from Uniprot or BRENDA

MetaCyc:urea degradation II
1. urea amidohydrolase (R00131), EC 3.5.1.5
   H2O, water + 2 H+, proton + Urea → CO2, carbon dioxide + 2 Ammonia  (chloroplast)
   Genes: Potri.008G177900
   Note: Evidence and GPR from Uniprot or BRENDA

MetaCyc:pseudouridine degradation
1. ATP:pseudouridine 5'-phosphotransferase (R03315), EC 2.7.1.83
   Adenosine 5-triphosphate + H+, proton + Pseudouridine → Adenosine 5-diphosphate + Pseudouridine 5'-phosphate  (chloroplast)
   Genes: Potri.004G151600 or Potri.004G152100
   Note: Evidence and GPR from Uniprot or BRENDA
2. uracil hydro-lyase (adding D-ribose 5-phosphate;pseudouridine-5'-phosphate-forming) (R01055), EC 4.2.1.70
   2 H+, proton + Uracil + D-Ribose 5-phosphate ⇌ H2O, water + Pseudouridine 5'-phosphate  (chloroplast)
   Genes: Potri.013G154200 or Potri.009G048600 or Potri.002G014366 or Potri.005G199300 or Potri.002G014432 or Potri.005G247000 or Potri.001G254001
   Note: Evidence and GPR from Uniprot or BRENDA

MetaCyc:GDP-L-fucose biosynthesis II (from L-fucose)
1. ATP:L-fucose 1-phosphotransferase (R03161), EC 2.7.1.52
   Adenosine 5-triphosphate + H+, proton + L-Fucose → Adenosine 5-diphosphate + L-Fucose 1-phosphate  (chloroplast)
   Genes: Potri.002G174800 or Potri.014G101400
   Note: Evidence and GPR from Uniprot or BRENDA

MetaCyc:allantoin degradation to glyoxylate II
1. ureidoglycine aminohydrolase; (R05554), EC 3.5.3.26
   H2O, water + H+, proton + (S)-Ureidoglycine → Ammonia + (S)-Ureidoglycolate  (chloroplast)
   Genes: Potri.001G150800 or Potri.003G083600
   Note: Evidence and GPR from Uniprot or BRENDA
2. (S)-ureidoglycolate amidohydrolase (decarboxylating) (R00469), EC 3.5.1.116
   H2O, water + 2 H+, proton + (S)-Ureidoglycolate → CO2, carbon dioxide + 2 Ammonia + Glyoxylate  (chloroplast)
   Genes: Potri.010G076100
   Note: Evidence and GPR from Uniprot or BRENDA

Aminobenzoate degradation
1. phenol,NADPH:oxogen oxidoreductase (2-hydroxylating) (R00815), EC 1.14.13.7
   NADPH + O2, oxygen + H+, proton + Phenol → H2O, water + NADP+ + Catechol  (chloroplast)
   Note: Evidence and GPR from Uniprot or BRENDA

MetaCyc:VTC2 cycle
1. GDP-beta-L-galactose:hexose 1-phosphate guanylyltransferase (R07678), EC 2.7.7.69
   D-Mannose 1-phosphate + GDP-L-galactose → beta-L-Galactose 1-phosphate + GDP-mannose  (chloroplast)
   Genes: Potri.001G355600 or Potri.011G087200 or Potri.017G126100
   Note: Evidence and GPR from Uniprot or BRENDA

MetaCyc:biotin biosynthesis from 8-amino-7-oxononanoate I
1. S-adenosyl-L-methionine:8-amino-7-oxononanoate aminotransferase (R03231), EC 2.6.1.62
   S-Adenosylmethionine + 8-Amino-7-oxononanoate ⇌ S-Adenosyl-4-methylthio-2-oxobutanoate + 7,8-Diaminononanoate  (chloroplast)
   Genes: Potri.006G170400 or Potri.018G095601
   Note: Evidence and GPR from Uniprot or BRENDA
2. 7,8-diaminononanoate:carbon-dioxide cyclo-ligase (R03182), EC 6.3.3.3
   Adenosine 5-triphosphate + CO2, carbon dioxide + 7,8-Diaminononanoate → Adenosine 5-diphosphate + Orthophosphate + 2 H+, proton + Dethiobiotin  (chloroplast)
   Genes: Potri.006G170400 or Potri.018G095601
   Note: Evidence and GPR from Uniprot or BRENDA

MetaCyc:UDP-alpha-D-galacturonate biosynthesis II (from D-galacturonate)
1. ATP:D-galacturonate 1-phosphotransferase (R01980), EC 2.7.1.44
   Adenosine 5-triphosphate + H+, proton + D-Galacturonate → Adenosine 5-diphosphate + 1-Phospho-alpha-D-galacturonate  (chloroplast)
   Genes: Potri.018G132300 or Potri.006G070500
   Note: Evidence and GPR from Uniprot or BRENDA

Polyketide sugar unit biosynthesis
1. dTDP-4-dehydro-6-deoxy-alpha-D-glucose 3,5-epimerase; (R06514), EC 5.1.3.13
   dTDP-4-oxo-6-deoxy-D-glucose → dTDP-4-dehydro-beta-L-rhamnose  (chloroplast)
   Genes: Potri.001G112000 or Potri.003G120000 or Potri.018G008800
   Note: Evidence and GPR from Uniprot or BRENDA
2. dTDP-beta-L-rhamnose:NADP+ 4-oxidoreductase; (R02777), EC 1.1.1.133
   NADPH + H+, proton + dTDP-4-dehydro-beta-L-rhamnose → NADP+ + dTDP-L-rhamnose  (chloroplast)
   Genes: Potri.001G112000 or Potri.003G120000 or Potri.018G008800
   Note: Evidence and GPR from Uniprot or BRENDA

MetaCyc:6-hydroxymethyl-dihydropterin diphosphate biosynthesis I
1. 7,8-dihydroneopterin 3'-triphosphate diphosphohydrolase (R04638), EC 3.6.1.67
   H2O, water + 7,8-Dihydroneopterin 3'-triphosphate → Diphosphate, Pyrophosphate + 3 H+, proton + Dihydroneopterin phosphate  (chloroplast)
   Genes: Potri.008G114300 or Potri.008G114400 or Potri.010G131700
   Note: Evidence and GPR from Uniprot or BRENDA
2. 7,8-dihydroneopterin glycolaldehyde-lyase [6-(hydroxymethyl)-7,8-dihydropterin-forming] (R03504), EC 4.1.2.25
   7,8-Dihydroneopterin → 6-(Hydroxymethyl)-7,8-dihydropterin + Glycolaldehyde  (chloroplast)
   Genes: Potri.016G067200
   Note: Evidence and GPR from Uniprot or BRENDA

Steroid hormone biosynthesis
1. estradiol-17beta:NADP+ 17-oxidoreductase (R02353), EC 1.1.1.51, 1.1.1.62
   NADP+ + Estradiol-17beta ⇌ NADPH + H+, proton + Estrone  (chloroplast)
   Genes: Potri.005G136200 or Potri.019G114100 or Potri.014G185500 or Potri.T049500 or Potri.007G040900 or Potri.019G073200 or Potri.T163600 or Potri.016G048800 or Potri.012G101900 or Potri.013G100200 or Potri.016G048900 or Potri.015G099900 or Potri.015G100101 or Potri.015G100000 or Potri.T163700 or Potri.012G102000
   Note: Evidence and GPR from Uniprot or BRENDA

Phenylpropanoid biosynthesis
1. sinapoylcholine sinapohydrolase (R02381), EC 3.1.1.49
   H2O, water + Sinapine → Choline + Sinapate  (chloroplast)
   Genes: Potri.004G054300 or Potri.011G064100 or Potri.T102501 or Potri.005G053100 or Potri.004G054400 or Potri.T143700 or Potri.T143600 or Potri.015G089700
   Note: Evidence and GPR from Uniprot or BRENDA
2. coniferin beta-D-glucosidase (R02595), EC 3.2.1.126
   H2O, water + Coniferin → Glucose + Coniferyl alcohol  (chloroplast)
   Note: Evidence and GPR from Uniprot or BRENDA

Anthocyanin biosynthesis
1. UDP-glucose:anthocyanidin 3-O-D-glucosyltransferase (R06535), EC 2.4.1.115
   UDP-Glucose + Cyanidin → Uridine diphosphate + H+, proton + Cyanidin 3-O-glucoside  (chloroplast)
   Genes: Potri.006G007300 or Potri.016G017400 or Potri.016G017166 or Potri.007G030300 or Potri.007G030200 or Potri.019G090400 or Potri.013G143900 or Potri.018G096000 or Potri.006G007501 or Potri.014G041800 or Potri.007G029800 or Potri.006G179700 or Potri.006G007100 or Potri.013G118700 or Potri.006G007200 or Potri.007G030500 or Potri.006G007700 or Potri.006G171000 or Potri.007G030400 or Potri.014G026300 or Potri.009G133300 or Potri.009G078400
   Note: Evidence and GPR from Uniprot or BRENDA

MetaCyc:anthocyanidin modification (Arabidopsis)
1. UDP-glucose:anthocyanidin 3-O-D-glucosyltransferase (R06535), EC 2.4.1.115
   UDP-Glucose + Cyanidin → Uridine diphosphate + H+, proton + Cyanidin 3-O-glucoside  (chloroplast)
   Genes: Potri.006G007300 or Potri.016G017400 or Potri.016G017166 or Potri.007G030300 or Potri.007G030200 or Potri.019G090400 or Potri.013G143900 or Potri.018G096000 or Potri.006G007501 or Potri.014G041800 or Potri.007G029800 or Potri.006G179700 or Potri.006G007100 or Potri.013G118700 or Potri.006G007200 or Potri.007G030500 or Potri.006G007700 or Potri.006G171000 or Potri.007G030400 or Potri.014G026300 or Potri.009G133300 or Potri.009G078400
   Note: Evidence and GPR from Uniprot or BRENDA

MetaCyc:allantoin degradation to ureidoglycolate I (urea producing)
1. (S)-allantoin amidohydrolase (R02425), EC 3.5.2.5
   H2O, water + (S)-Allantoin → Allantoate  (chloroplast)
   Genes: Potri.004G041800 or Potri.011G051100
   Note: Evidence and GPR from Uniprot or BRENDA
2. allantoate amidinohydrolase (R02422), EC 3.5.3.4
   H2O, water + Allantoate → Urea + (S)-Ureidoglycolate  (chloroplast)
   Note: Evidence and GPR from Uniprot or BRENDA

MetaCyc:GDP-L-fucose biosynthesis I (from GDP-D-mannose)
1. GDP-alpha-D-mannose 4,6-hydro-lyase (GDP-4-dehydro-alpha-D-rhamnose-forming); (R00888), EC 4.2.1.47
   GDP-mannose → H2O, water + GDP-4-dehydro-6-deoxy-D-mannose  (chloroplast)
   Genes: Potri.005G116200 or Potri.007G013900
   Note: Evidence and GPR from Uniprot or BRENDA

MetaCyc:L-asparagine degradation I
1. L-asparagine amidohydrolase (R00485), EC 3.5.1.1, 3.5.1.38, 3.5.5.4
   H2O, water + L-Asparagine → Ammonia + Aspartate  (chloroplast)
   Genes: Potri.004G199600 or Potri.006G207700 or Potri.009G161001 or Potri.016G074200 or Potri.002G122900 or Potri.014G080600 or Potri.012G063400 or Potri.014G022900
   Note: Evidence and GPR from Uniprot or BRENDA

MetaCyc:guanine and guanosine salvage III
1. ATP:guanosine 5'-phosphotransferase (R01228), EC 2.7.1.73
   Adenosine 5-triphosphate + H+, proton + Guanosine → Adenosine 5-diphosphate + GMP  (chloroplast)
   Note: Evidence and GPR from Uniprot or BRENDA

MetaCyc:4-aminobutanoate degradation I
1. succinate-semialdehyde:NAD+ oxidoreductase (R00713), EC 1.2.1.16, 1.2.1.24
   H2O, water + NAD+ + Succinate semialdehyde → NADH + H+, proton + Succinate  (chloroplast)
   Genes: Potri.016G102000 or Potri.010G174000 or Potri.008G081900
   Note: Evidence and GPR from Uniprot or BRENDA
2. 4-aminobutanoate:2-oxoglutarate aminotransferase (R01648), EC 2.6.1.19
   alpha-Ketoglutarate, 2-Oxoglutarate + H+, proton + 4-Aminobutanoate ⇌ Glutamate + Succinate semialdehyde  (chloroplast)
   Genes: Potri.016G018500 or Potri.006G020900
   Note: Evidence and GPR from Uniprot or BRENDA

MetaCyc:4-aminobutanoate degradation IV
1. succinate-semialdehyde:NAD+ oxidoreductase (R00713), EC 1.2.1.16, 1.2.1.24
   H2O, water + NAD+ + Succinate semialdehyde → NADH + H+, proton + Succinate  (chloroplast)
   Genes: Potri.016G102000 or Potri.010G174000 or Potri.008G081900
   Note: Evidence and GPR from Uniprot or BRENDA

MetaCyc:pyruvate fermentation to (S)-lactate
1. (S)-lactate:NAD+ oxidoreductase (R00703), EC 1.1.1.27
   NAD+ + (S)-Lactate ⇌ NADH + Pyruvate + 2 H+, proton  (chloroplast)
   Genes: Potri.003G111200 or Potri.001G122400
   Note: Evidence and GPR from Uniprot or BRENDA

MetaCyc:pyrimidine deoxyribonucleosides salvage
1. deoxycytidine aminohydrolase (R02485), EC 3.5.4.5
   H2O, water + H+, proton + Deoxycytidine → Ammonia + Deoxyuridine  (chloroplast)
   Genes: Potri.006G150600 or Potri.018G066400
   Note: Evidence and GPR from Uniprot or BRENDA

MetaCyc:S-methyl-5'-thioadenosine degradation I
1. methylthioadenosine methylthioribohydrolase (R01401), EC 3.2.2.16, 3.2.2.9
   H2O, water + 5'-Methylthioadenosine → Adenine + 5-Methylthio-D-ribose  (chloroplast)
   Genes: Potri.004G167200 or Potri.019G050200
   Note: Evidence and GPR from Uniprot or BRENDA
2. ATP:S5-methyl-5-thio-D-ribose 1-phosphotransferase (R04143), EC 2.7.1.100
   Adenosine 5-triphosphate + H+, proton + 5-Methylthio-D-ribose → Adenosine 5-diphosphate + S-Methyl-5-thio-D-ribose 1-phosphate  (chloroplast)
   Genes: Potri.009G094800 or Potri.001G299700
   Note: Evidence and GPR from Uniprot or BRENDA

MetaCyc:heme a biosynthesis
1. (2E,6E)-farnesyl-diphosphate:protoheme IX farnesyltranstransferase (R07411), EC 2.5.1.141
   H2O, water + 2 H+, proton + [PR010301] trans_trans-Farnesyl_diphosphate + Heme → Diphosphate, Pyrophosphate + Heme O  (chloroplast)
   Genes: Potri.002G216100
   Note: Evidence and GPR from Uniprot or BRENDA

Lipopolysaccharide biosynthesis
1. UDP-3-O-[(3R)-3-hydroxymyristoyl]-N-acetylglucosamine amidohydrolase (R04587), EC 3.5.1.108
   H2O, water + UDP-3-O-(3-hydroxytetradecanoyl)-N-acetylglucosamine → Acetate + H+, proton + UDP-3-O-(3-hydroxytetradecanoyl)-D-glucosamine  (chloroplast)
   Genes: Potri.010G106400 or Potri.T177300
   Note: Evidence and GPR from Uniprot or BRENDA

MetaCyc:fructose 2,6-bisphosphate biosynthesis
1. ATP:D-fructose-6-phosphate 2-phosphotransferase (R13202), EC 2.7.1.105
   Adenosine 5-triphosphate + H+, proton + D-Fructose 6-phosphate → Adenosine 5-diphosphate + beta-D-Fructose 2,6-bisphosphate  (chloroplast)
   Genes: Potri.014G145900 or Potri.005G037900 or Potri.001G279100 or Potri.009G073800
   Note: Evidence and GPR from Uniprot or BRENDA

MetaCyc:cyanide degradation
1. L-cysteine hydrogen-sulfide-lyase (adding HCN) (R03524), EC 4.4.1.9
   Cysteine + Hydrogen cyanide ⇌ H+, proton + Hydrosulfide + 3-Cyano-L-alanine  (chloroplast)
   Genes: Potri.002G160800 or Potri.014G086300
   Note: Evidence and GPR from Uniprot or BRENDA

MetaCyc:cyanide detoxification I
1. L-cysteine hydrogen-sulfide-lyase (adding HCN) (R03524), EC 4.4.1.9
   Cysteine + Hydrogen cyanide ⇌ H+, proton + Hydrosulfide + 3-Cyano-L-alanine  (chloroplast)
   Genes: Potri.002G160800 or Potri.014G086300
   Note: Evidence and GPR from Uniprot or BRENDA
2. L-asparagine hydro-lyase (3-cyanoalanine-forming) (R01267), EC 3.5.5.4, 4.2.1.65
   H2O, water + 3-Cyano-L-alanine → L-Asparagine  (chloroplast)
   Genes: Potri.004G199600 or Potri.006G207700 or Potri.009G161001 or Potri.016G074200
   Note: Evidence and GPR from Uniprot or BRENDA

MetaCyc:cinnamate esters biosynthesis
1. UDPglucose:trans-cinnamate beta-D-glucosyltransferase (R02256), EC 2.4.1.177
   UDP-Glucose + trans-Cinnamate → Uridine diphosphate + H+, proton + trans-Cinnamoyl beta-D-glucoside  (chloroplast)
   Genes: Potri.001G303400 or Potri.009G099100 or Potri.001G303801 or Potri.001G303500 or Potri.007G049600 or Potri.009G095500 or Potri.005G008100 or Potri.001G303700 or Potri.001G303000 or Potri.009G098966 or Potri.005G036100 or Potri.009G098400 or Potri.001G303600 or Potri.014G024900 or Potri.001G303200 or Potri.001G302300 or Potri.001G302400 or Potri.009G099032 or Potri.001G303300
   Note: Evidence and GPR from Uniprot or BRENDA

MetaCyc:D-mannose degradation I
1. D-mannose-6-phosphate aldose-ketose-isomerase (R00772), EC 5.3.1.8
   2 H+, proton + D-Mannose 6-phosphate → D-Fructose 6-phosphate  (chloroplast)
   Genes: Potri.004G099100 or Potri.017G115500
   Note: Evidence and GPR from Uniprot or BRENDA

MetaCyc:coniferin metabolism
1. coniferin beta-D-glucosidase (R02595), EC 3.2.1.126
   H2O, water + Coniferin → Glucose + Coniferyl alcohol  (chloroplast)
   Note: Evidence and GPR from Uniprot or BRENDA

MetaCyc:glycerol degradation I
1. ATP:glycerol 3-phosphotransferase (R00847), EC 2.7.1.30
   Adenosine 5-triphosphate + Glycerol ⇌ Adenosine 5-diphosphate + H+, proton + sn-Glycerol 3-phosphate  (chloroplast)
   Genes: Potri.009G122300 or Potri.003G030900
   Note: Evidence and GPR from Uniprot or BRENDA

MetaCyc:UDP-beta-L-rhamnose biosynthesis
1. UDP-glucose 4,6-hydro-lyase (UDP-4-dehydro-6-deoxy-D-glucose-forming) (R00293), EC 4.2.1.76
   UDP-Glucose + 2 H+, proton → H2O, water + UDP-4-dehydro-6-deoxy-D-glucose  (chloroplast)
   Genes: Potri.001G383500 or Potri.011G103700 or Potri.006G272700
   Note: Evidence and GPR from Uniprot or BRENDA

MetaCyc:L-serine biosynthesis II
1. L-serine:pyruvate aminotransferase (R00585), EC 2.6.1.51
   Pyruvate + Serine + H+, proton ⇌ L-Alanine + Hydroxypyruvate  (chloroplast)
   Genes: Potri.001G253300 or Potri.009G047700
   Note: Evidence and GPR from Uniprot or BRENDA

MetaCyc:UDP-alpha-D-glucuronate biosynthesis (from myo-inositol)
1. ATP:D-glucuronate 1-phosphotransferase (R01476), EC 2.7.1.43
   Adenosine 5-triphosphate + H+, proton + D-Glucuronate → Adenosine 5-diphosphate + D-Glucuronate 1-phosphate  (chloroplast)
   Genes: Potri.001G343400
   Note: Evidence and GPR from Uniprot or BRENDA

Pentose and glucuronate interconversions
1. ATP:D-glucuronate 1-phosphotransferase (R01476), EC 2.7.1.43
   Adenosine 5-triphosphate + H+, proton + D-Glucuronate → Adenosine 5-diphosphate + D-Glucuronate 1-phosphate  (chloroplast)
   Genes: Potri.001G343400
   Note: Evidence and GPR from Uniprot or BRENDA
2. UDP-glucose:NAD+ 6-oxidoreductase (R00286), EC 1.1.1.22
   H2O, water + 2 NAD+ + UDP-Glucose → 2 NADH + UDP-glucuronate  (chloroplast)
   Genes: Potri.008G094300 or Potri.010G159800 or Potri.017G092000 or Potri.004G118600
   Note: Evidence and GPR from Uniprot or BRENDA

MetaCyc:trehalose biosynthesis I
1. UDP-glucose:D-glucose-6-phosphate 1-alpha-D-glucosyltransferase (R00836), EC 2.4.1.15
   UDP-Glucose + D-Glucose 6-phosphate → Uridine diphosphate + H+, proton + alpha,alpha'-Trehalose 6-phosphate  (chloroplast)
   Genes: Potri.001G139500 or Potri.006G175500 or Potri.015G074000 or Potri.010G104500 or Potri.018G097700 or Potri.008G136500 or Potri.012G078500 or Potri.011G070900 or Potri.003G094500 or Potri.004G061500 or Potri.001G383600 or Potri.011G103900 or Potri.004G064600
   Note: Evidence and GPR from Uniprot or BRENDA

MetaCyc:glycine biosynthesis
1. L-threonine acetaldehyde-lyase (glycine-forming) (R00751), EC 4.1.2.48, 4.1.2.5
   L-Threonine ⇌ Glycine + Acetaldehyde  (chloroplast)
   Genes: Potri.013G046400 or Potri.019G018500
   Note: Evidence and GPR from Uniprot or BRENDA

MetaCyc:UDP-alpha-D-glucuronate biosynthesis (from UDP-glucose)
1. UDP-glucose:NAD+ 6-oxidoreductase (R00286), EC 1.1.1.22
   H2O, water + 2 NAD+ + UDP-Glucose → 2 NADH + UDP-glucuronate  (chloroplast)
   Genes: Potri.008G094300 or Potri.010G159800 or Potri.017G092000 or Potri.004G118600
   Note: Evidence and GPR from Uniprot or BRENDA

MetaCyc:L-methionine degradation I (to L-homocysteine)
1. S-adenosyl-L-homocysteine hydrolase (R00192), EC 3.13.2.1
   H2O, water + Adenosylhomocysteine → Homocysteine + Adenosine  (chloroplast)
   Genes: Potri.001G320500 or Potri.017G059400
   Note: Evidence and GPR from Uniprot or BRENDA

MetaCyc:sphingolipid biosynthesis (plants)
1. ATP:sphinganine 1-phosphotransferase (R02976), EC 2.7.1.91
   Adenosine 5-triphosphate + H+, proton + Sphinganine → Adenosine 5-diphosphate + Sphinganine 1-phosphate  (chloroplast)
   Genes: Potri.010G255600 or Potri.011G043500 or Potri.008G002100
   Note: Evidence and GPR from Uniprot or BRENDA

Sphingolipid metabolism
1. ATP:sphinganine 1-phosphotransferase (R02976), EC 2.7.1.91
   Adenosine 5-triphosphate + H+, proton + Sphinganine → Adenosine 5-diphosphate + Sphinganine 1-phosphate  (chloroplast)
   Genes: Potri.010G255600 or Potri.011G043500 or Potri.008G002100
   Note: Evidence and GPR from Uniprot or BRENDA
2. sphinganine-1-phosphate pamlmitaldehyde-lyase (R02464), EC 4.1.2.27
   Sphinganine 1-phosphate → Hexadecanal + Ethanolamine phosphate  (chloroplast)
   Genes: Potri.003G168801 or Potri.001G059000
   Note: Evidence and GPR from Uniprot or BRENDA